Cardiolipin Biosynthesis CL(10:0/13:0/i-16:0/i-22:0) (SMP0177347, PW179039)

Organism: Homo sapiens
Category: Metabolite Pathway / Metabolic

Description
Cardiolipin (CL) is an important component of the inner mitochondrial membrane where it constitutes about 20% of the total lipid composition. It is essential for the optimal function of numerous enzymes that are involved in mitochondrial energy metabolism (Wikipedia). Cardiolipin biosynthesis occurs mainly in the mitochondria, but there also exists an alternative synthesis route for CDP-diacylglycerol that takes place in the endoplasmic reticulum. This second route may supplement this pathway. All membrane-localized enzymes are coloured dark green in the image. First, dihydroxyacetone phosphate (or glycerone phosphate) from glycolysis is used by the cytosolic enzyme glycerol-3-phosphate dehydrogenase [NAD(+)] to synthesize sn-glycerol 3-phosphate. Second, the mitochondrial outer membrane enzyme glycerol-3-phosphate acyltransferase esterifies an acyl-group to the sn-1 position of sn-glycerol 3-phosphate to form 1-acyl-sn-glycerol 3-phosphate (lysophosphatidic acid or LPA). Third, the enzyme 1-acyl-sn-glycerol-3-phosphate acyltransferase converts LPA into phosphatidic acid (PA or 1,2-diacyl-sn-glycerol 3-phosphate) by esterifying an acyl-group to the sn-2 position of the glycerol backbone. PA is then transferred to the inner mitochondrial membrane to continue cardiolipin synthesis. Fourth, magnesium-dependent phosphatidate cytidylyltransferase catalyzes the conversion of PA into CDP-diacylglycerol. Fifth, CDP-diacylglycerol--glycerol-3-phosphate 3-phosphatidyltransferase synthesizes phosphatidylglycerophosphate (PGP). Sixth, phosphatidylglycerophosphatase and protein-tyrosine phosphatase dephosphorylates PGP to form phosphatidylglycerol (PG). Last, cardiolipin synthase catalyzes the synthesis of cardiolipin by transferring a phosphatidyl group from a second CDP-diacylglycerol to PG. It requires a divalent metal cation cofactor.

Reactions among these elements
1. Dihydroxyacetone phosphate + NADH => Glycerol 3-phosphate + NAD; enzyme: Glycerol-3-phosphate dehydrogenase [NAD(+)], cytoplasmic (GPD1)
2. Decanoyl-CoA + Glycerol 3-phosphate => Coenzyme A + LysoPA(10:0/0:0); enzyme: Glycerol-3-phosphate acyltransferase (GPAM), glycerol-3-phosphate acyltransferase
3. LysoPA(10:0/0:0) + Tridecanoyl-CoA => Coenzyme A + PA(10:0/13:0); enzyme: 1-Acyl-sn-glycerol-3-phosphate acyltransferase epsilon

Proteins
Glycerol-3-phosphate dehydrogenase [NAD(+)], cytoplasmic (GPD1, P21695); 1-Acyl-sn-glycerol-3-phosphate acyltransferase epsilon (AGPAT5, Q9NUQ2); Phosphatidate cytidylyltransferase 2 (CDS2, O95674); CDP-diacylglycerol--glycerol-3-phosphate 3-phosphatidyltransferase, mitochondrial (PGS1, Q32NB8); Phosphatidylglycerophosphatase and protein-tyrosine phosphatase 1 (PTPMT1, Q8WUK0); Cardiolipin synthase (CRLS1, Q9UJA2); Glycerol-3-phosphate acyltransferase

Genes in the diagram
GPAM

Metabolites
CDP-DG(i-16:0/i-22:0); Coenzyme A; Cytidine monophosphate; Cytidine triphosphate; Decanoyl-CoA; Dihydroxyacetone phosphate; Glycerol 3-phosphate; Hydrogen Ion; LysoPA(10:0/0:0); NAD; NADH; PA(10:0/13:0); PG(16:0/16:0); Phosphate; Pyrophosphate; Tridecanoyl-CoA; Water

References
PMID 16678169, PMID 21173190, PMID 22409430, PMID 18238778, PMID 16460752, PMID 24549054, PMID 7772607, PMID 14702039, PMID 17974005